One subsystem of Path2Models BMID000000141377, a genome-scale metabolic model of Streptococcus suis (strain 98HAH33): 17 reactions and 29 genes.
The model assigns no subsystems; reactions are grouped by the KEGG pathway of their KEGG reaction, so a group may be only a fragment of its pathway. Arrows are two-way because the pipeline did not curate directions.

1. D-fructose-1,6-bisphosphate D-glyceraldehyde-3-phosphate-lyase (glycerone-phosphate-forming), EC 4.1.2.13
   D-fructofuranose 1,6-bisphosphate(4-) <-> D-glyceraldehyde 3-phosphate + glycerone phosphate  (intracellular)
   Genes: SSU98_0330 or MetaCyc_GI2E_363_MONOMER

2. D-glyceraldehyde-3-phosphate aldose-ketose-isomerase, EC 5.3.1.1
   glycerone phosphate <-> D-glyceraldehyde 3-phosphate  (intracellular)
   Genes: SSU98_0525 or MetaCyc_GI2E_575_MONOMER

3. D-Fructose 1-phosphate D-glyceraldehyde-3-phosphate-lyase, EC 4.1.2.13
   D-glyceraldehyde + glycerone phosphate <-> D-fructofuranose 1-phosphate(2-)  (intracellular)
   Genes: SSU98_0330 or MetaCyc_GI2E_363_MONOMER

4. Protein-N(pai)-phosphohistidine:sugar N(pai)-phosphotransferase, EC 2.7.1.69
   2 H(+) + Protein histidine + D-fructofuranose 1-phosphate(2-) <-> beta-D-fructofuranose + Protein N(pi)-phospho-L-histidine  (intracellular)
   Genes: SSU98_0825

5. Protein-N(pai)-phosphohistidine:sugar N(pai)-phosphotransferase, EC 2.7.1.69
   2 H(+) + D-mannopyranose 6-phosphate(2-) + Protein histidine <-> D-mannopyranose + Protein N(pi)-phospho-L-histidine  (intracellular)
   Genes: SSU98_0438 or SSU98_0439 or SSU98_0440 or SSU98_0442 or SSU98_1788 or SSU98_1789 or SSU98_1790

6. ATP:D-mannose 6-phosphotransferase, EC 2.7.1.1, 2.7.1.7
   H(+) + D-mannopyranose 6-phosphate(2-) + ADP <-> D-mannopyranose + ATP  (intracellular)
   Genes: SSU98_0438 or SSU98_0439 or SSU98_0440 or SSU98_0442 or SSU98_1788 or SSU98_1789 or SSU98_1790

7. ATP:D-fructose 6-phosphotransferase, EC 2.7.1.1, 2.7.1.4
   H(+) + ADP + beta-D-fructofuranose 6-phosphate(2-) <-> beta-D-fructofuranose + ATP  (intracellular)
   Genes: SSU98_1820 or MetaCyc_GI2E_1876_MONOMER

8. ATP:D-fructose 1-phosphotransferase, EC 2.7.1.3
   H(+) + ADP + D-fructofuranose 1-phosphate(2-) <-> beta-D-fructofuranose + ATP  (intracellular)
   Genes: SSU98_0825

9. ATP:D-fructose-1-phosphate 6-phosphotransferase, EC 2.7.1.56
   H(+) + D-fructofuranose 1,6-bisphosphate(4-) + ADP <-> ATP + D-fructofuranose 1-phosphate(2-)  (intracellular)
   Genes: SSU98_0824

10. ATP:D-fructose-6-phosphate 1-phosphotransferase, EC 2.7.1.11
   H(+) + D-fructofuranose 1,6-bisphosphate(4-) + ADP <-> ATP + beta-D-fructofuranose 6-phosphate(2-)  (intracellular)
   Genes: SSU98_0538 or SSU98_0539 or MetaCyc_GI2E_588_MONOMER or MetaCyc_GI2E_589_MONOMER or MetaCyc_GI2E_590_MONOMER or MetaCyc_GI2E_591_MONOMER

11. D-mannose-6-phosphate aldose-ketose-isomerase, EC 5.3.1.8
   beta-D-fructofuranose 6-phosphate(2-) <-> D-mannopyranose 6-phosphate(2-)  (intracellular)
   Genes: SSU98_1617 or MetaCyc_GI2E_781_MONOMER or MetaCyc_GI2E_1673_MONOMER or MetaCyc_GI2E_1870_MONOMER

12. D-mannose 6-phosphate 1,6-phosphomutase, EC 5.4.2.8
   alpha-D-mannose 1-phosphate(2-) <-> D-mannopyranose 6-phosphate(2-)  (intracellular)
   Genes: MetaCyc_GI2E_737_MONOMER or MetaCyc_GI2E_939_MONOMER

13. D-Fructose-1,6-bisphosphate 1-phosphohydrolase, EC 3.1.3.11
   H2O + D-fructofuranose 1,6-bisphosphate(4-) <-> beta-D-fructofuranose 6-phosphate(2-) + phosphate  (intracellular)
   Genes: SSU98_0538 or SSU98_0539

14. diphosphate:D-fructose-6-phosphate 1-phosphotransferase, EC 2.7.1.90
   H(+) + D-fructofuranose 1,6-bisphosphate(4-) + phosphate <-> diphosphate(3-) + beta-D-fructofuranose 6-phosphate(2-)  (intracellular)
   Genes: SSU98_0538 or SSU98_0539 or MetaCyc_GI2E_588_MONOMER or MetaCyc_GI2E_589_MONOMER or MetaCyc_GI2E_590_MONOMER or MetaCyc_GI2E_591_MONOMER

15. beta-D-fructose-2,6-bisphosphate 2-phosphohydrolase, EC 3.1.3.25, 3.1.3.46
   H2O + beta-D-fructofuranose 2,6-bisphosphate(4-) <-> beta-D-fructofuranose 6-phosphate(2-) + phosphate  (intracellular)
   Genes: MetaCyc_GI2E_562_MONOMER or MetaCyc_GI2E_2093_MONOMER

16. GTP:alpha-D-mannose-1-phosphate guanylyltransferase, EC 2.7.7.13
   H(+) + GTP + alpha-D-mannose 1-phosphate(2-) <-> diphosphate(3-) + GDP-alpha-D-mannose  (intracellular)

17. R02438
   L-rhamnofuranose <-> L-rhamnopyranose  (intracellular)

Genes: SSU98_0330, MetaCyc_GI2E_363_MONOMER, SSU98_0525, MetaCyc_GI2E_575_MONOMER, SSU98_0538, SSU98_0539, MetaCyc_GI2E_588_MONOMER, MetaCyc_GI2E_589_MONOMER, MetaCyc_GI2E_590_MONOMER, MetaCyc_GI2E_591_MONOMER, SSU98_0825, SSU98_0438, SSU98_0439, SSU98_0440, SSU98_0442, SSU98_1788, SSU98_1789, SSU98_1790, SSU98_1820, MetaCyc_GI2E_1876_MONOMER, SSU98_1617, MetaCyc_GI2E_781_MONOMER, MetaCyc_GI2E_1673_MONOMER, MetaCyc_GI2E_1870_MONOMER, SSU98_0824, MetaCyc_GI2E_562_MONOMER, MetaCyc_GI2E_2093_MONOMER, MetaCyc_GI2E_737_MONOMER, MetaCyc_GI2E_939_MONOMER

Subsystem: Fructose and mannose metabolism